One subsystem of S55_minglc_871_04-11-2021 (andreas-wagner-uzh/community-assembly-2022), a genome-scale metabolic model of an organism or community that the file does not name: 4 reactions.
The model file names no subsystems; reactions are grouped by the subsystem or pathway that their identifiers have in BiGG, VMH, KEGG or MetaCyc, so a group may be only a fragment of its pathway.

- O2 + 2 Quinol -> 2 H2O + 2 Chinone in the cytosol. Hydroquinone:oxygen oxidoreductase, no gene assigned.
- 3 H2O + GTP -> PPi + for + 25drapp in the cytosol. GTP 7,8-8,9-dihydrolase (pyrophosphate-forming), no gene assigned.
- H2O + fmn -> Phosphate + Riboflavin in the cytosol. Riboflavin-5-phosphate phosphohydrolase (acid optimum), no gene assigned.
- CTP + Riboflavin -> fmn + cdp in the cytosol. CTP:riboflavin 5'-phosphotransferase, no gene assigned.

Subsystem: Riboflavin metabolism